Vitamins Cofactor Biosynthesis in Lactiplantibacillus plantarum WCFS1
Subsystem of MD2_refined (SystemsBioinformatics/pub-data), a genome-scale metabolic model of Lactiplantibacillus plantarum WCFS1. It holds 4 reactions and 3 genes.

1. Pantetheine-phosphate adenylyltransferase (PTPATi), EC 2.7.7.3
   ATP + H+ + Pantetheine 4'-phosphate <=> Dephospho-CoA + Diphosphate  (cytosol)
   Genes: lp_2133
   KEGG R03035; MetaNetX MNXR95892

2. 1-deoxy-D-xylulose 5-phosphate synthase (DXPS), EC 2.2.1.7
   Glyceraldehyde 3-phosphate + H+ + Pyruvate => CO2 + 1-deoxy-D-xylulose 5-phosphate  (cytosol)
   Genes: lp_2610
   KEGG R05636; MetaNetX MNXR97831

3. 2-dehydropantoate 2-reductase (DPR_copy2), EC 1.1.1.169
   2-Dehydropantoate + H+ + NADPH <=> NADP+ + (R)-Pantoate  (cytosol)
   Genes: lp_2788
   KEGG R02472; MetaNetX MNXR97779

4. 2-dehydropantoate 2-reductase (DPR_copy1), EC 1.1.1.169
   2-Dehydropantoate + H+ + NADPH => NADP+ + (R)-Pantoate  (cytosol)
   Genes: lp_2788
   KEGG R02472; MetaNetX MNXR97779